Pathway: Nucleotide metabolism - Bacillus subtilis subsp. subtilis 6051-HGW
KEGG pathway bsh01232
Organism: Bacillus subtilis subsp. subtilis 6051-HGW (Prokaryotes > Bacteria > Bacilli > Bacillus)
Genes are placed on KEGG's reference pathway by orthology. The organism may not use every step.
Class: Pathway map

Deoxyribonucleotide biosynthesis, ADP/GDP/CDP/UDP => dATP/dGTP/dCTP/dUTP (module M00053, complete in this genome)
Step 1: ADP => dADP. dADP + Thioredoxin disulfide + H2O <=> Thioredoxin + ADP (R02017, EC 1.17.4.1). Catalysed by ribonucleoside-diphosphate reductase alpha chain: nrdE (BSU6051_17380); ribonucleoside-diphosphate reductase beta chain: nrdF (BSU6051_17390).
Step 2: dADP <=> dATP. ATP + dADP <=> ADP + dATP (R01137, EC 2.7.4.6). Catalysed by nucleoside-diphosphate kinase: ndk (BSU6051_22730).
Step 3: New starting compound: GDP => dGDP. dGDP + Thioredoxin disulfide + H2O <=> GDP + Thioredoxin (R02019, EC 1.17.4.1). Catalysed by ribonucleoside-diphosphate reductase alpha chain: nrdE; ribonucleoside-diphosphate reductase beta chain: nrdF.
Step 4: dGDP <=> dGTP. ATP + dGDP <=> ADP + dGTP (R01857, EC 2.7.4.6). Catalysed by nucleoside-diphosphate kinase: ndk.
Step 5: New starting compound: CDP => dCDP. dCDP + Thioredoxin disulfide + H2O <=> Thioredoxin + CDP (R02024, EC 1.17.4.1). Catalysed by ribonucleoside-diphosphate reductase alpha chain: nrdE; ribonucleoside-diphosphate reductase beta chain: nrdF.
Step 6: dCDP <=> dCTP. ATP + dCDP <=> ADP + dCTP (R02326, EC 2.7.4.6). Catalysed by nucleoside-diphosphate kinase: ndk.
Step 7: New starting compound: UDP <=> dUDP. dUDP + Thioredoxin disulfide + H2O <=> Thioredoxin + UDP (R02018, EC 1.17.4.1). Catalysed by ribonucleoside-diphosphate reductase alpha chain: nrdE; ribonucleoside-diphosphate reductase beta chain: nrdF.
Step 8: dUDP <=> dUTP. ATP + dUDP <=> ADP + dUTP (R02331, EC 2.7.4.6). Catalysed by nucleoside-diphosphate kinase: ndk.

Pyrimidine deoxyribonucleotide biosynthesis, UDP => dTTP (module M00938, complete in this genome)
Step 1: UDP <=> dUDP. Reaction R02018 (nrdE, nrdF), as in step 7 of module M00053.
Step 2: dUDP <=> dUTP. Reaction R02331 (ndk), as in step 8 of module M00053.
Step 3: dUTP => dUMP. dUTP + H2O <=> dUMP + Diphosphate (R02100, EC 3.6.1.23). Catalysed by dUTP diphosphatase: yncF (BSU6051_17660), yosS (BSU6051_20020).
Step 4: dUMP => dTMP. dUMP + 5,10-Methylenetetrahydrofolate <=> Dihydrofolate + dTMP (R02101, EC 2.1.1.45). Catalysed by thymidylate synthase: thyA (BSU6051_17680), thyB (BSU6051_21820).
Step 5: dTMP => dTDP. ATP + dTMP <=> ADP + dTDP (R02094, EC 2.7.4.9). Catalysed by dTMP kinase: tmk (BSU6051_00280).
Step 6: dTDP <=> dTTP. ATP + dTDP <=> ADP + dTTP (R02093, EC 2.7.4.6). Catalysed by nucleoside-diphosphate kinase: ndk.

Guanine ribonucleotide biosynthesis, IMP => GDP,GTP (module M00050, complete in this genome)
Step 1: IMP => Xanthosine 5'-phosphate. IMP + NAD+ + H2O <=> Xanthosine 5'-phosphate + NADH + H+ (R01130, EC 1.1.1.205). Catalysed by IMP dehydrogenase: guaB (BSU6051_00090).
Step 2: Xanthosine 5'-phosphate => GMP. ATP + Xanthosine 5'-phosphate + Ammonia <=> AMP + Diphosphate + GMP (R01230, EC 6.3.5.2). Catalysed by GMP synthase (glutamine-hydrolysing): guaA (BSU6051_06360). Alternatively: ATP + Xanthosine 5'-phosphate + L-Glutamine + H2O <=> AMP + Diphosphate + GMP + L-Glutamate (R01231, EC 6.3.5.2). Catalysed by GMP synthase (glutamine-hydrolysing): guaA.
Step 3: GMP <=> GDP. ATP + GMP <=> ADP + GDP (R00332, EC 2.7.4.8). Catalysed by guanylate kinase: gmk (BSU6051_15680).
Step 4: GDP <=> GTP. ATP + GDP <=> ADP + GTP (R00330, EC 2.7.4.6). Catalysed by nucleoside-diphosphate kinase: ndk.

Pyrimidine ribonucleotide biosynthesis, UMP => UDP/UTP,CDP/CTP (module M00052, complete in this genome)
Step 1: UMP <=> UDP. ATP + UMP <=> ADP + UDP (R00158, EC 2.7.4.22). Catalysed by uridylate kinase: pyrH (BSU6051_16510).
Step 2: UDP <=> UTP. ATP + UDP <=> ADP + UTP (R00156, EC 2.7.4.6). Catalysed by nucleoside-diphosphate kinase: ndk.
Step 3: UTP => CTP. ATP + UTP + Ammonia <=> ADP + Orthophosphate + CTP (R00571, EC 6.3.4.2). Catalysed by CTP synthase: pyrG (BSU6051_37150). Alternatively: ATP + UTP + L-Glutamine + H2O <=> ADP + Orthophosphate + CTP + L-Glutamate (R00573, EC 6.3.4.2). Catalysed by CTP synthase: pyrG.
Step 4: CTP <=> CDP. ATP + CDP <=> ADP + CTP (R00570, EC 2.7.4.6). Catalysed by nucleoside-diphosphate kinase: ndk.

Adenine ribonucleotide degradation, AMP => Urate (module M00958, complete in this genome)
Step 1: AMP => IMP. Reaction R00181. No gene is listed for this step.
Step 2: IMP => Inosine. IMP + H2O <=> Inosine + Orthophosphate (R01126, EC 3.1.3.5). Catalysed by 2',3'-cyclic-nucleotide 2'-phosphodiesterase / 3'-nucleotidase / 5'-nucleotidase: yfkN (BSU6051_07840).
Step 3: From the substrate of step 1: AMP => Adenosine. AMP + H2O <=> Adenosine + Orthophosphate (R00183, EC 3.1.3.5). Catalysed by 2',3'-cyclic-nucleotide 2'-phosphodiesterase / 3'-nucleotidase / 5'-nucleotidase: yfkN.
Step 4: Adenosine => Inosine. Adenosine + H2O <=> Inosine + Ammonia (R01560, EC 3.5.4.4). Catalysed by purine-nucleoside/S-methyl-5'-thioadenosine phosphorylase / adenosine deaminase: ylmD (BSU6051_15370).
Step 5: Inosine <=> Hypoxanthine. Inosine + Orthophosphate <=> Hypoxanthine + alpha-D-Ribose 1-phosphate (R01863, EC 2.4.2.1). Catalysed by purine-nucleoside phosphorylase: pupG (BSU6051_23490); purine-nucleoside phosphorylase: deoD (BSU6051_19630); purine-nucleoside/S-methyl-5'-thioadenosine phosphorylase / adenosine deaminase: ylmD.
Step 6: Hypoxanthine => Xanthine. Hypoxanthine + NAD+ + H2O <=> Xanthine + NADH + H+ (R01768, EC 1.17.1.4). Catalysed by xanthine dehydrogenase molybdenum-binding subunit: pucD (BSU6051_32480); xanthine dehydrogenase FAD-binding subunit: pucC (BSU6051_32490); xanthine dehydrogenase iron-sulfur-binding subunit: pucE (BSU6051_32470).
Step 7: Xanthine => Urate. Xanthine + NAD+ + H2O <=> Urate + NADH + H+ (R02103, EC 1.17.1.4). Catalysed by xanthine dehydrogenase molybdenum-binding subunit: pucD; xanthine dehydrogenase FAD-binding subunit: pucC; xanthine dehydrogenase iron-sulfur-binding subunit: pucE.

Adenine ribonucleotide biosynthesis, IMP => ADP,ATP (module M00049, complete in this genome)
Step 1: IMP => N6-(1,2-Dicarboxyethyl)-AMP. GTP + IMP + L-Aspartate <=> GDP + Orthophosphate + N6-(1,2-Dicarboxyethyl)-AMP (R01135, EC 6.3.4.4). Catalysed by adenylosuccinate synthase: purA (BSU6051_40420).
Step 2: N6-(1,2-Dicarboxyethyl)-AMP => AMP. N6-(1,2-Dicarboxyethyl)-AMP <=> Fumarate + AMP (R01083, EC 4.3.2.2). Catalysed by adenylosuccinate lyase: purB (BSU6051_06440).
Step 3: AMP <=> ADP. ATP + AMP <=> 2 ADP (R00127, EC 2.7.4.3). Catalysed by adenylate kinase: adk (BSU6051_01370).
Step 4: ADP <=> ATP. ATP + NDP <=> ADP + Nucleoside triphosphate (R00331, EC 2.7.4.6). Catalysed by nucleoside-diphosphate kinase: ndk.

Guanine ribonucleotide degradation, GMP => Urate (module M00959, complete in this genome)
Step 1: GMP => Guanosine. GMP + H2O <=> Guanosine + Orthophosphate (R01227, EC 3.1.3.5). Catalysed by 2',3'-cyclic-nucleotide 2'-phosphodiesterase / 3'-nucleotidase / 5'-nucleotidase: yfkN.
Step 2: Guanosine <=> Guanine. Guanosine + Orthophosphate <=> Guanine + alpha-D-Ribose 1-phosphate (R02147, EC 2.4.2.1). Catalysed by purine-nucleoside phosphorylase: pupG; purine-nucleoside phosphorylase: deoD; purine-nucleoside/S-methyl-5'-thioadenosine phosphorylase / adenosine deaminase: ylmD.
Step 3: Guanine => Xanthine. Guanine + H2O <=> Xanthine + Ammonia (R01676, EC 3.5.4.3). Catalysed by guanine deaminase: guaD (BSU6051_13170).
Step 4: Xanthine => Urate. Reaction R02103 (pucD, pucC, pucE), as in step 7 of module M00958.

Further reactions
- Adenine <=> AMP. AMP + Diphosphate <=> Adenine + 5-Phospho-alpha-D-ribose 1-diphosphate (R00190, EC 2.4.2.7). Catalysed by adenine phosphoribosyltransferase: apt (BSU6051_27610).
- Adenine => Hypoxanthine. Adenine + H2O <=> Hypoxanthine + Ammonia (R01244, EC 3.5.4.2). Catalysed by adenine deaminase: yerA (BSU6051_06560), adeC (BSU6051_14520).
- Hypoxanthine => IMP. IMP + Diphosphate <=> Hypoxanthine + 5-Phospho-alpha-D-ribose 1-diphosphate (R01132, EC 2.4.2.8). Catalysed by hypoxanthine phosphoribosyltransferase: hprT (BSU6051_00680).
- GMP => IMP. IMP + Ammonia + NADP+ <=> GMP + NADPH + H+ (R01134, EC 1.7.1.7). Catalysed by GMP reductase: guaC (BSU6051_32130).
- Deoxyguanosine => dGMP. ATP + Deoxyguanosine <=> ADP + dGMP (R01967, EC 2.7.1.113). Catalysed by deoxyguanosine kinase: dgk (BSU6051_00150).
- dGMP => Deoxyguanosine. dGMP + H2O <=> Deoxyguanosine + Orthophosphate (R01968, EC 3.1.3.5). Catalysed by 2',3'-cyclic-nucleotide 2'-phosphodiesterase / 3'-nucleotidase / 5'-nucleotidase: yfkN.
- Deoxyguanosine <=> Guanine. Deoxyguanosine + Orthophosphate <=> Guanine + 2-Deoxy-D-ribose 1-phosphate (R01969, EC 2.4.2.1). Catalysed by purine-nucleoside phosphorylase: pupG; purine-nucleoside phosphorylase: deoD.
- Guanine => GMP. GMP + Diphosphate <=> Guanine + 5-Phospho-alpha-D-ribose 1-diphosphate (R01229, EC 2.4.2.22, 2.4.2.8). Catalysed by hypoxanthine phosphoribosyltransferase: hprT; xanthine phosphoribosyltransferase: xpt (BSU6051_22070).
- dGMP <=> dGDP. ATP + dGMP <=> ADP + dGDP (R02090, EC 2.7.4.8). Catalysed by guanylate kinase: gmk.
- Uracil => UMP. UMP + Diphosphate <=> Uracil + 5-Phospho-alpha-D-ribose 1-diphosphate (R00966, EC 2.4.2.9). Catalysed by uracil phosphoribosyltransferase: upp (BSU6051_36890); pyrimidine operon attenuation protein / uracil phosphoribosyltransferase: pyrR (BSU6051_15470).
- UMP => Uridine. UMP + H2O <=> Uridine + Orthophosphate (R00963, EC 3.1.3.5). Catalysed by 2',3'-cyclic-nucleotide 2'-phosphodiesterase / 3'-nucleotidase / 5'-nucleotidase: yfkN.
- Uridine => UMP. ATP + Uridine <=> ADP + UMP (R00964, EC 2.7.1.48). Catalysed by uridine kinase: udk (BSU6051_27330).
- Uridine => UMP. GTP + Uridine <=> GDP + UMP (R00968, EC 2.7.1.48). Catalysed by uridine kinase: udk.
- Uridine <=> Uracil. Uridine + Orthophosphate <=> Uracil + alpha-D-Ribose 1-phosphate (R01876, EC 2.4.2.2). Catalysed by pyrimidine-nucleoside phosphorylase: pdp (BSU6051_39400).
- CMP => Cytidine. CMP + H2O <=> Cytidine + Orthophosphate (R00511, EC 3.1.3.5). Catalysed by 2',3'-cyclic-nucleotide 2'-phosphodiesterase / 3'-nucleotidase / 5'-nucleotidase: yfkN.
- Cytidine => CMP. ATP + Cytidine <=> ADP + CMP (R00513, EC 2.7.1.48). Catalysed by uridine kinase: udk.
- CMP <=> CDP. ATP + CMP <=> ADP + CDP (R00512, EC 2.7.4.25). Catalysed by CMP/dCMP kinase: cmk (BSU6051_22890).
- Cytidine => CMP. GTP + Cytidine <=> GDP + CMP (R00517, EC 2.7.1.48). Catalysed by uridine kinase: udk.
- Cytidine => Uridine. Cytidine + H2O <=> Uridine + Ammonia (R01878, EC 3.5.4.5). Catalysed by cytidine deaminase: cdd (BSU6051_25300).
- Cytidine <=> Cytosine. Cytidine + Orthophosphate <=> Cytosine + alpha-D-Ribose 1-phosphate (R02296, EC 2.4.2.2). Catalysed by pyrimidine-nucleoside phosphorylase: pdp.
- dCMP => dUMP. dCMP + H2O <=> dUMP + Ammonia (R01663, EC 3.5.4.12). Catalysed by dCMP deaminase: comEB (BSU6051_25580).
- dUMP => dUDP. ATP + dUMP <=> ADP + dUDP (R02098, EC 2.7.4.9). Catalysed by dTMP kinase: tmk.
- dUMP => Deoxyuridine. dUMP + H2O <=> Deoxyuridine + Orthophosphate (R02102, EC 3.1.3.5). Catalysed by 2',3'-cyclic-nucleotide 2'-phosphodiesterase / 3'-nucleotidase / 5'-nucleotidase: yfkN.
- Deoxyuridine => dUMP. ATP + Deoxyuridine <=> ADP + dUMP (R02099, EC 2.7.1.21). Catalysed by thymidine kinase: tdk (BSU6051_37060).
- dCMP => Deoxycytidine. dCMP + H2O <=> Deoxycytidine + Orthophosphate (R01664, EC 3.1.3.5). Catalysed by 2',3'-cyclic-nucleotide 2'-phosphodiesterase / 3'-nucleotidase / 5'-nucleotidase: yfkN.
- Deoxycytidine => dCMP. ATP + Deoxycytidine <=> ADP + dCMP (R01666, EC 2.7.1.74). Catalysed by deoxyadenosine/deoxycytidine kinase: dck (BSU6051_00140).
- dCMP <=> dCDP. ATP + dCMP <=> ADP + dCDP (R01665, EC 2.7.4.25). Catalysed by CMP/dCMP kinase: cmk.
- Deoxycytidine => Deoxyuridine. Deoxycytidine + H2O <=> Deoxyuridine + Ammonia (R02485, EC 3.5.4.5). Catalysed by cytidine deaminase: cdd.
- dTMP => Thymidine. dTMP + H2O <=> Thymidine + Orthophosphate (R01569, EC 3.1.3.5). Catalysed by 2',3'-cyclic-nucleotide 2'-phosphodiesterase / 3'-nucleotidase / 5'-nucleotidase: yfkN.
- Thymidine => dTMP. ATP + Thymidine <=> ADP + dTMP (R01567, EC 2.7.1.21). Catalysed by thymidine kinase: tdk.
- Thymidine <=> Thymine. Thymidine + Orthophosphate <=> Thymine + 2-Deoxy-D-ribose 1-phosphate (R01570, EC 2.4.2.2). Catalysed by pyrimidine-nucleoside phosphorylase: pdp.
- dTTP => dTMP. dTTP + H2O <=> dTMP + Diphosphate (R11323, EC 3.6.1.-). Catalysed by nucleoside triphosphate pyrophosphatase: maf (BSU6051_28050).
- Adenosine <=> Adenine. Adenosine + Orthophosphate <=> Adenine + alpha-D-Ribose 1-phosphate (R01561, EC 2.4.2.1). Catalysed by purine-nucleoside phosphorylase: pupG; purine-nucleoside phosphorylase: deoD; purine-nucleoside/S-methyl-5'-thioadenosine phosphorylase / adenosine deaminase: ylmD.
- Xanthine => Xanthosine 5'-phosphate. Xanthosine 5'-phosphate + Diphosphate <=> Xanthine + 5-Phospho-alpha-D-ribose 1-diphosphate (R02142, EC 2.4.2.22, 2.4.2.8). Catalysed by hypoxanthine phosphoribosyltransferase: hprT; xanthine phosphoribosyltransferase: xpt.
- Xanthosine 5'-phosphate => Xanthosine. Xanthosine 5'-phosphate + H2O <=> Xanthosine + Orthophosphate (R02719, EC 3.1.3.5). Catalysed by 2',3'-cyclic-nucleotide 2'-phosphodiesterase / 3'-nucleotidase / 5'-nucleotidase: yfkN.
- Xanthosine <=> Xanthine. Xanthosine + Orthophosphate <=> Xanthine + alpha-D-Ribose 1-phosphate (R02297, EC 2.4.2.1). Catalysed by purine-nucleoside phosphorylase: pupG; purine-nucleoside phosphorylase: deoD.
- UTP => UMP. UTP + H2O <=> UMP + Diphosphate (R00662, EC 3.6.1.-). Catalysed by nucleoside triphosphate pyrophosphatase: maf.
- CTP => CMP. CTP + H2O <=> CMP + Diphosphate (R00515, EC 3.6.1.-). Catalysed by nucleoside triphosphate pyrophosphatase: maf.
- XTP => Xanthosine 5'-phosphate. XTP + H2O <=> Xanthosine 5'-phosphate + Diphosphate (R02720, EC 3.6.1.66). Catalysed by XTP/dITP diphosphohydrolase: ysnA (BSU6051_28360).
- dIDP <=> dITP. ATP + dIDP <=> ADP + dITP (R03530, EC 2.7.4.6). Catalysed by nucleoside-diphosphate kinase: ndk.
- dITP => 2'-Deoxyinosine 5'-phosphate. dITP + H2O <=> 2'-Deoxyinosine 5'-phosphate + Diphosphate (R03531, EC 3.6.1.66). Catalysed by XTP/dITP diphosphohydrolase: ysnA.
- 2'-Deoxyinosine 5'-phosphate => Deoxyinosine. 2'-Deoxyinosine 5'-phosphate + H2O <=> Deoxyinosine + Orthophosphate (R12958, EC 3.1.3.5). Catalysed by 2',3'-cyclic-nucleotide 2'-phosphodiesterase / 3'-nucleotidase / 5'-nucleotidase: yfkN.
- Deoxyinosine <=> Hypoxanthine. Deoxyinosine + Orthophosphate <=> Hypoxanthine + 2-Deoxy-D-ribose 1-phosphate (R02748, EC 2.4.2.1). Catalysed by purine-nucleoside phosphorylase: pupG; purine-nucleoside phosphorylase: deoD.
- IDP <=> ITP. ATP + IDP <=> ADP + ITP (R00722, EC 2.7.4.6). Catalysed by nucleoside-diphosphate kinase: ndk.
- dAMP <=> dADP. ATP + dAMP <=> ADP + dADP (R01547, EC 2.7.4.3). Catalysed by adenylate kinase: adk.
- dAMP => Deoxyadenosine. dAMP + H2O <=> Deoxyadenosine + Orthophosphate (R02088, EC 3.1.3.5). Catalysed by 2',3'-cyclic-nucleotide 2'-phosphodiesterase / 3'-nucleotidase / 5'-nucleotidase: yfkN.
- Deoxyadenosine => dAMP. ATP + Deoxyadenosine <=> ADP + dAMP (R02089, EC 2.7.1.76). Catalysed by deoxyadenosine/deoxycytidine kinase: dck.
- Deoxyadenosine <=> Adenine. Deoxyadenosine + Orthophosphate <=> Adenine + 2-Deoxy-D-ribose 1-phosphate (R02557, EC 2.4.2.1). Catalysed by purine-nucleoside phosphorylase: pupG; purine-nucleoside phosphorylase: deoD.

Modules complete in this genome
- Adenine ribonucleotide biosynthesis, IMP => ADP,ATP (M00049)
- Guanine ribonucleotide biosynthesis, IMP => GDP,GTP (M00050)
- Pyrimidine ribonucleotide biosynthesis, UMP => UDP/UTP,CDP/CTP (M00052)
- Deoxyribonucleotide biosynthesis, ADP/GDP/CDP/UDP => dATP/dGTP/dCTP/dUTP (M00053)
- Pyrimidine deoxyribonucleotide biosynthesis, UDP => dTTP (M00938)
- Guanine ribonucleotide degradation, GMP => Urate (M00959)
- Adenine ribonucleotide degradation, AMP => Urate (M00958)
